Organism: Kluyvera ascorbata
Category: Metabolite Pathway / Metabolic
Propagated by homology from SMP0653541

## Summary
The metabolism of 1-Acyl-sn-glycero-3-phosphoethanolamine compounds represents a tightly coordinated sequence of biosynthetic and degradative processes that connect lipid metabolism with central carbon pathways such as glycolysis. The pathway typically begins with the formation of glycerol 3-phosphate, generated through the NADPH-dependent reduction of dihydroxyacetone phosphate (DHAP) by glycerol-3-phosphate dehydrogenase, linking the lipid pathway to glycolytic intermediates. This glycerol 3-phosphate then serves as a foundational scaffold for phospholipid biosynthesis. In the first acylation step, glycerol-3-phosphate acyltransferase transfers an acyl group from a corresponding acyl-CoA (such as lauroyl-, myristoyl-, or palmitoyl-CoA) to the sn-1 position, producing a lysophosphatidic acid (LysoPA) species. A second acyl chain, typically unsaturated, is added at the sn-2 position by 1-acylglycerol-3-phosphate O-acyltransferase, forming a fully acylated phosphatidic acid (PA). This PA is then activated by CDP-diglyceride synthetase using cytidine triphosphate (CTP) to yield CDP-diacylglycerol (CDP-DG), a key intermediate in the biosynthesis of phospholipids. Through the action of phosphatidylserine synthase, L-serine is incorporated to form phosphatidylserine (PS), which is subsequently decarboxylated by phosphatidylserine decarboxylase to produce phosphatidylethanolamine (PE). This PE can then undergo N-acylation of its ethanolamine headgroup, catalyzed by phospholipase A1, which transfers an additional acyl group (often saturated) from an acyl-CoA to form 1-Acyl-sn-glycero-3-phosphoethanolamine (N-acyl-PE). At this point, the N-acyl-PE molecule may function as a membrane-associated signaling or structural lipid. However, it can also be routed back into central metabolism. Glycerophosphoryl diester phosphodiesterase hydrolyzes the compound to yield 1-acyl-sn-glycerol 3-phosphate, ethanolamine, and a proton. The liberated ethanolamine is further catabolized by ethanolamine ammonia-lyase, which converts it into acetaldehyde and ammonia. Acetaldehyde is then oxidized by acetaldehyde dehydrogenase in the presence of NAD⁺ and Coenzyme A to form acetyl-CoA, a core metabolic intermediate that feeds directly into the TCA cycle or glycolysis via the acetyl-CoA.

Pathway: 2-Acyl-sn-glycero-3-phosphoglycerol (N-C18:0) metabolism (SMP0698194)